One subsystem of Model Exported from COBRA Toolbox (hongzhonglu/yeast_GEM_multi_omics_analysis), a genome-scale metabolic model of Saccharomyces cerevisiae S288C: 3 reactions and 2 genes.

1. soluble fumarate reductase
   FADH2 + fumarate ⇌ FAD + H+ + succinate  (cytoplasm)
   Genes: FRD1 [YEL047C]
   Note: model.S(601,351) curated (PR #222)

2. fumarate reductase (FMN)
   FMNH2 + fumarate ⇌ FMN + H+ + succinate  (cytoplasm)
   Genes: FRD1 [YEL047C]
   Note: MetaNetX ID curated (PR #220) | alternative MetaNetX ID MNXR99636 (PR #220) | model.S(601,767) curated (PR #222)

3. succinate:NAD+ oxidoreductase
   fumarate + H+ + NADH → NAD + succinate  (cytoplasm)
   Genes: OSM1 [YJR051W]
   Note: added after new annotation (PR #142) | rxnDirection curated (PR #227)

Genes: FRD1, OSM1

Subsystem: Cellular response to anaerobic conditions